Propanoate metabolism in Carboxydothermus hydrogenoformans
Subsystem of 129958.0 (lanl/friendlyNets), a genome-scale metabolic model of Carboxydothermus hydrogenoformans. It holds 5 reactions and 9 genes.
The model file names no subsystems; reactions are grouped by the subsystem or pathway that their identifiers have in BiGG, VMH, KEGG or MetaCyc, so a group may be only a fragment of its pathway.

1. (S)-methylmalonyl-CoA carboxy-lyase (propanoyl-CoA-forming) (rxn00672_c0), EC 4.1.1.41, 4.1.1.94, 7.2.4.3
   D-methylmalonyl-CoA + H+ => Propionyl-CoA + CO2  (cytosol)
   Genes: ABB13989.1

2. propanoyl-CoA:phosphate propanoyltransferase (rxn00670_c0), EC 2.3.1.-, 2.3.1.222, 2.3.1.8
   Phosphate + Propionyl-CoA <=> Propionyl phosphate + CoA  (cytosol)
   Genes: ABB15774.1

3. glycerone-phosphate phosphate-lyase (methylglyoxal-forming) (rxn00748_c0), EC 4.2.3.3
   Glycerone-phosphate => 2-Oxopropanal + Phosphate  (cytosol)
   Genes: ABB14629.1

4. Propionyladenylate:CoA propionyltransferase (rxn00675_c0), EC 6.2.1.1, 6.2.1.17
   Propionyladenylate + CoA => AMP + H+ + Propionyl-CoA  (cytosol)
   Genes: ABB15361.1 or ABB14853.1 or ABB15628.1

5. Propane-1,3-diol:NAD+ 1-oxidoreductase (rxn01710_c0), EC 1.1.1.1, 1.1.1.202
   Propanal + NADH + H+ <=> Optal + NAD  (cytosol)
   Genes: ABB15392.1 or ABB13929.1 or ABB14374.1

Genes: ABB13989.1, ABB14629.1, ABB15774.1, ABB15361.1, ABB14853.1, ABB15628.1, ABB15392.1, ABB13929.1, ABB14374.1